Vitamin A metabolism in Yersinia enterocolitica subsp palearctica Y11
Subsystem of AGORA2 Yersinia enterocolitica subsp palearctica Y11, a genome-scale metabolic model of Yersinia enterocolitica subsp palearctica Y11, version 2.01. It holds 4 reactions and 4 genes.

1. Retinol Dehydrogenase (All-Trans) (RDH1), EC 1.1.1.1, 1.1.1.105
   Nicotinamide adenine dinucleotide + All-trans-Retinol <=> proton + Nicotinamide adenine dinucleotide - reduced + All-trans-Retinal  (cytosol)
   Genes: Y11_RS15375 or adhE

2. Retinol Isomerase (11-Cis) (RETI1), EC 5.2.1.7
   All-trans-Retinol <=> 11-cis-retinol  (cytosol)
   Genes: tpiA

3. Long-Chain-Alcohol O-Fatty-Acyltransferase (HMR_6671), EC 2.3.1.75, 2.3.1.76, 2.3.1.135
   Palmitoyl-CoA (n-C16:0CoA) + 11-cis-retinol <=> 11-Cis-Retinyl-Palmitate + Coenzyme A  (cytosol)
   Genes: pta or pta

4. Acyl-CoA:retinol O-acyltransferase (RTNLAT)
   Acyl coenzyme A + All-trans-Retinol <=> Retinyl Ester + Coenzyme A + proton  (cytosol)
   Genes: pta or pta

Genes: pta, Y11_RS15375, adhE, tpiA